Cardiolipin Biosynthesis CL(i-12:0/a-21:0/i-15:0/a-15:0) (SMP0050577, PW051485)

Organism: Homo sapiens
Category: Metabolite Pathway / Disease

Description
Cardiolipin (CL) is an important component of the inner mitochondrial membrane where it constitutes about 20% of the total lipid composition. It is essential for the optimal function of numerous enzymes that are involved in mitochondrial energy metabolism. (Wikipedia) Cardiolipin biosynthesis occurs mainly in the mitochondria, but there also exists an alternative synthesis route for CDP-diacylglycerol that takes place in the endoplasmic reticulum. This second route may supplement this pathway. All membrane-localized enzymes are coloured dark green in the image. First, dihydroxyacetone phosphate (or glycerone phosphate) from glycolysis is used by the cytosolic enzyme glycerol-3-phosphate dehydrogenase [NAD(+)] to synthesize sn-glycerol 3-phosphate. Second, the mitochondrial outer membrane enzyme glycerol-3-phosphate acyltransferase esterifies an acyl-group to the sn-1 position of sn-glycerol 3-phosphate to form 1-acyl-sn-glycerol 3-phosphate (lysophosphatidic acid or LPA). Third, the enzyme 1-acyl-sn-glycerol-3-phosphate acyltransferase converts LPA into phosphatidic acid (PA or 1,2-diacyl-sn-glycerol 3-phosphate) by esterifying an acyl-group to the sn-2 position of the glycerol backbone. PA is then transferred to the inner mitochondrial membrane to continue cardiolipin synthesis. Fourth, magnesium-dependent phosphatidate cytidylyltransferase catalyzes the conversion of PA into CDP-diacylglycerol. Fifth, CDP-diacylglycerol--glycerol-3-phosphate 3-phosphatidyltransferase synthesizes phosphatidylglycerophosphate (PGP). Sixth, phosphatidylglycerophosphatase and protein-tyrosine phosphatase dephosphorylates PGP to form phosphatidylglycerol (PG). Last, cardiolipin synthase catalyzes the synthesis of cardiolipin by transferring a phosphatidyl group from a second CDP-diacylglycerol to PG. It requires a divalent metal cation cofactor. Newly synthesized cardiolipins undergo remodeling, a process carried out by the enzyme tafazzin. A mutated tafazzin gene disrupts this post-synthetic remodeling and causes Barth syndrome (BTHS), an X-linked human disease (PMID: 16973164). BTHS patients seem to lack acyl specificity and consequently, many potential cardiolipin species can exist (PMID: 16226238).

Steps
1. NADH + Dihydroxyacetone phosphate + Hydrogen Ion => NAD + Glycerol 3-phosphate; catalysed by Glycerol-3-phosphate dehydrogenase [NAD(+)], cytoplasmic (GPD1)
2. Isododecanoyl-CoA + Glycerol 3-phosphate => Coenzyme A + LPA(i-12:0/0:0); catalysed by Glycerol-3-phosphate acyltransferase 1, mitochondrial (GPAM)
3. LPA(i-12:0/0:0) + Anteisoheneicosanoyl-CoA => Coenzyme A + PA(i-12:0/a-21:0); catalysed by 1-acyl-sn-glycerol-3-phosphate acyltransferase epsilon (AGPAT5)
4. Cytidine triphosphate + PA(i-12:0/a-21:0) => CDP-DG(i-12:0/a-21:0) + Pyrophosphate; catalysed by Phosphatidate cytidylyltransferase 2 (CDS2); EC 2.7.7.41
5. CDP-DG(i-12:0/a-21:0) + Glycerol 3-phosphate => Cytidine monophosphate + PGP(i-12:0/a-21:0); catalysed by CDP-diacylglycerol--glycerol-3-phosphate 3-phosphatidyltransferase, mitochondrial (PGS1); EC 2.7.8.5
6. Water + PGP(i-12:0/a-21:0) => Phosphate + PG(i-12:0/a-21:0); catalysed by Phosphatidylglycerophosphatase and protein-tyrosine phosphatase 1 (PTPMT1)
7. CDP-DG(i-15:0/a-15:0) + PG(i-12:0/a-21:0) => CL(i-12:0/a-21:0/i-15:0/a-15:0) + Cytidine monophosphate; catalysed by Cardiolipin synthase (CRLS1)

Linked pathways
Glycolysis via Dihydroxyacetone phosphate

Proteins
Phosphatidate cytidylyltransferase 2 (CDS2, O95674); Cardiolipin synthase (CRLS1, Q9UJA2); CDP-diacylglycerol--glycerol-3-phosphate 3-phosphatidyltransferase, mitochondrial (PGS1, Q32NB8); Glycerol-3-phosphate acyltransferase 1, mitochondrial (GPAM, Q9HCL2); Glycerol-3-phosphate dehydrogenase [NAD(+)], cytoplasmic (GPD1, P21695); Phosphatidylglycerophosphatase and protein-tyrosine phosphatase 1 (PTPMT1, Q8WUK0); 1-acyl-sn-glycerol-3-phosphate acyltransferase epsilon (AGPAT5, Q9NUQ2)

Metabolites
Anteisoheneicosanoyl-CoA; CDP-DG(i-12:0/a-21:0); CDP-DG(i-15:0/a-15:0); CL(i-12:0/a-21:0/i-15:0/a-15:0); Coenzyme A; Cytidine monophosphate; Cytidine triphosphate; Dihydroxyacetone phosphate; Glycerol 3-phosphate; Hydrogen Ion; Isododecanoyl-CoA; LPA(i-12:0/0:0); NAD; NADH; PA(i-12:0/a-21:0); PG(i-12:0/a-21:0); PGP(i-12:0/a-21:0); Phosphate; Pyrophosphate; Water

References
PMID 16678169, PMID 21173190, PMID 22409430, PMID 18238778, PMID 16460752, PMID 24549054, PMID 7772607, PMID 14702039, PMID 17974005